AGORA2 Cutibacterium acnes HL082PA2: Terpenoid backbone biosynthesis
Organism: Cutibacterium acnes HL082PA2
17 reactions and 16 genes.

1. 1-deoxy-D-xylulose 5-phosphate synthase (DXPS), EC 4.1.3.37
   Glyceraldehyde 3-phosphate + H+ + Pyruvate → CO2 + 1-deoxy-D-xylulose 5-phosphate  (cytosol)
   Genes: 765121.3.622.peg
   MetaNetX MNXR55306

2. 1-deoxy-D-xylulose reductoisomerase, reversible (DXPRIr), EC 1.1.1.267
   1-deoxy-D-xylulose 5-phosphate + H+ + NADPH ⇌ 2-C-methyl-D-erythritol 4-phosphate + NADP+  (cytosol)
   Genes: HMPREF9619_RS05315 or WP_002546031.1
   MetaNetX MNXR1818

3. 2-C-methyl-D-erythritol 4-phosphate cytidylyltransferase (MEPCT), EC 2.7.7.60
   2-C-methyl-D-erythritol 4-phosphate + CTP + H+ → 4-(cytidine 5-diphospho)-2-C-methyl-D-erythritol + Diphosphate  (cytosol)
   Genes: WP_002521161.1 or HMPREF9619_RS02065
   MetaNetX MNXR69431

4. 4-(cytidine 5-diphospho)-2-C-methyl-D-erythritol kinase (CDPMEK), EC 2.7.1.148
   4-(cytidine 5-diphospho)-2-C-methyl-D-erythritol + ATP → 2-phospho-4-(cytidine 5-diphospho)-2-C-methyl-D-erythritol + ADP + H+  (cytosol)
   Genes: HMPREF9619_RS01200
   MetaNetX MNXR1102

5. 2-C-methyl-D-erythritol 2,4-cyclodiphosphate synthase (MECDPS), EC 4.6.1.12
   2-phospho-4-(cytidine 5-diphospho)-2-C-methyl-D-erythritol → 2-C-methyl-D-erythritol 2,4-cyclodiphosphate + CMP  (cytosol)
   Genes: HMPREF9619_RS02060 or WP_032496488.1
   MetaNetX MNXR3474

6. 2C-methyl-D-erythritol 2,4 cyclodiphosphate dehydratase (MECDPDH2), EC 1.17.7.1
   2-C-methyl-D-erythritol 2,4-cyclodiphosphate + NADH → 1-hydroxy-2-methyl-2-(E)-butenyl 4-diphosphate + H2O + NAD+  (cytosol)
   Genes: HMPREF9619_RS05285
   MetaNetX MNXR55700

7. 1-hydroxy-2-methyl-2-(E)-butenyl 4-diphosphate reductase (dmpp) (DMPPS), EC 1.17.1.2
   1-hydroxy-2-methyl-2-(E)-butenyl 4-diphosphate + H+ + NADH → Dimethylallyl diphosphate + H2O + NAD+  (cytosol)
   Genes: WP_002521968.1 or HMPREF9619_RS05860
   MetaNetX MNXR68731

8. 4-hydroxy-3-methylbut-2-enyl diphosphate reductase (NADP), reversible (DMPPS2r), EC 1.17.1.2
   1-hydroxy-2-methyl-2-(E)-butenyl 4-diphosphate + H+ + NADPH ⇌ Dimethylallyl diphosphate + H2O + NADP+  (cytosol)
   Genes: WP_002521968.1 or HMPREF9619_RS05860
   MetaNetX MNXR71767

9. dimethylallyl-diphosphate:leachianone-G 2-dimethylallyltransferase (LCNGDMAT)
   Dimethylallyl diphosphate + Leachianone G ⇌ Diphosphate + Sophoraflavanone G  (cytosol)
   Genes: HMPREF9619_RS07740 or WP_002513699.1

10. dimethylallyl-diphosphate:naringenin 8-dimethylallyltransferase (NGNDMAT)
   Dimethylallyl diphosphate + Naringenin ⇌ Flavaprenin + Diphosphate  (cytosol)
   Genes: WP_002515366.1 or HMPREF9619_RS09625

11. 1-hydroxy-2-methyl-2-(E)-butenyl 4-diphosphate reductase (ipdp) (IPDPS), EC 1.17.1.2
   1-hydroxy-2-methyl-2-(E)-butenyl 4-diphosphate + H+ + NADH → H2O + Isopentenyl diphosphate + NAD+  (cytosol)
   Genes: WP_002521968.1 or HMPREF9619_RS05860
   MetaNetX MNXR55660

12. geranylgeranyltranstransferase (GGTT), EC 2.5.1.81
   2-trans,6-trans,10-trans-geranylgeranyl diphosphate(3-) + Isopentenyl diphosphate → all-trans-Pentaprenyl diphosphate + Diphosphate  (cytosol)
   Genes: HMPREF9619_RS00705
   MetaNetX MNXR71442

13. trans-pentaprenyltranstransferase (PPTT), EC 2.5.1.90
   Isopentenyl diphosphate + all-trans-Pentaprenyl diphosphate → all-trans-Hexaprenyl diphosphate + Diphosphate  (cytosol)
   Genes: HMPREF9619_RS00705
   MetaNetX MNXR74519

14. trans-hexaprenyltranstransferase (HEXTT), EC 2.5.1.30
   all-trans-Hexaprenyl diphosphate + Isopentenyl diphosphate → all-trans-Heptaprenyl diphosphate + Diphosphate  (cytosol)
   Genes: HMPREF9619_RS00705
   MetaNetX MNXR69238

15. all-trans-Heptaprenyltransferase (HETT), EC 2.5.1.90
   all-trans-Heptaprenyl diphosphate + Isopentenyl diphosphate → all-trans-Octaprenyl diphosphate + Diphosphate  (cytosol)
   Genes: HMPREF9619_RS00705
   MetaNetX MNXR74518

16. All-trans-Octaprenyltransferase (OCTT)
   Isopentenyl diphosphate + all-trans-Octaprenyl diphosphate → all-trans-Nonaprenyl diphosphate; solanesyl diphosphate + Diphosphate  (cytosol)
   Genes: HMPREF9619_RS00705
   MetaNetX MNXR75035

17. isopentenyl-diphosphateNAD(P)+ oxidoreductase (IPDPS2), EC 1.17.1.2
   1-hydroxy-2-methyl-2-(E)-butenyl 4-diphosphate + H+ + NADPH → H2O + Isopentenyl diphosphate + NADP+  (cytosol)
   Genes: HMPREF9619_RS05860 or WP_002521968.1
   MetaNetX MNXR57060

Genes: HMPREF9619_RS01200, WP_002521968.1, HMPREF9619_RS05860, HMPREF9619_RS05315, WP_002546031.1, 765121.3.622.peg, HMPREF9619_RS00705, HMPREF9619_RS07740, WP_002513699.1, HMPREF9619_RS05285, HMPREF9619_RS02060, WP_032496488.1, WP_002521161.1, HMPREF9619_RS02065, WP_002515366.1, HMPREF9619_RS09625